Model Exported from COBRA Toolbox (emilpaulitz/PCM): exchange
Organism: Arabidopsis thaliana
26 reactions.

1. C00026[c]_EX
   ⇌ alpha-Ketoglutarate, 2-Oxoglutarate [cytosol] + 5 constraint for import of oxaloacetate wrt carbon balance [chloroplast]

2. C00022[c]_EX
   ⇌ Pyruvate [cytosol] + 3 constraint for import of oxaloacetate wrt carbon balance [chloroplast]

Boundary reactions, cytosol, both ways: Adenosine 5-triphosphate; Adenosine 5-diphosphate; Orthophosphate; Glucose; Oxaloacetate; Phosphoenolpyruvate; Dihydroxyacetone phosphate; Glyceraldehyde 3-phosphate; Malate; Glycolate; 3-Phosphoglycerate; D-Ribulose 5-phosphate; Maltose; D-Xylulose 5-phosphate; D-glycerate; D-Erythrose 4-phosphate; gamma-L-Glutamyl-L-cysteine; 5,6,7,8-Tetrahydrofolate; Ammonia; Selenate.

Boundary reactions, chloroplast, leaves the system: D-Alanine.

Boundary reactions, chloroplast, both ways: Pseudouridine; Hydrogen cyanide.

Boundary reactions, cytosol, leaves the system: Selenohomocysteine.